blankName (saracardoso/Metabolic_Models): Phenylalanine, tyrosine and tryptophan biosynthesis
Organism: Homo sapiens
106 reactions and 109 genes.

- O2 + phenylalanine + tetrahydrobiopterin => dihydrobiopterin + H2O + tyrosine in the cytosol. MAR03940 (EC 1.14.16.1), encoded by PAH. PMID 3298976, 4074362. Closed in the default model.
- O2 + tetrahydrobiopterin + tyrosine => dihydrobiopterin + H2O + L-dopa in the cytosol. MAR06728 (EC 1.14.16.2), encoded by TH. Closed in the default model.
- L-dopa + SAM => 3-O-methyldopa + H+ + SAH in the cytosol. MAR06730 (EC 2.1.1.6), encoded by COMT or LRRC51 or TOMT. PMID 12075857.
- H+ + L-dopa => CO2 + dopamine in the cytosol. MAR06731 (EC 4.1.1.28), encoded by DDC.
- H2O + salsolinol <=> acetaldehyde + dopamine in the cytosol. MAR06734, no gene assigned. PMID 8891913, 10556560, 8891913, 10556560, 8891913, 10556560.
- 3-methoxytyramine + acetaldehyde => H2O + N-methylsalsolinol in the cytosol. MAR06765, no gene assigned. PMID 8891913, 10556560, 8891913, 8891913, 10556560, 10556560. Closed in the default model.
- ascorbate + dopamine + O2 => dehydroascorbic acid + H2O + noradrenaline in the cytosol. MAR06741 (EC 1.14.17.1), encoded by DBH. Closed in the default model.
- 4,6,7-trihydroxy-1,2,3,4-tetrahydroisoquinoline + H2O <=> formaldehyde + noradrenaline in the cytosol. MAR06742, no gene assigned. PMID 8891913.
- noradrenaline + SAM => adrenaline + H+ + SAH in the cytosol. MAR06743 (EC 2.1.1.28), encoded by PNMT.
- adrenaline + H2O + O2 => 3,4-dihydroxymandelaldehyde + H2O2 + methylamine in the cytosol. MAR06745 (EC 1.4.3.4), encoded by MAOB or MAOA.
- 3,4-dihydroxymandelaldehyde + H2O + NAD+ => 3,4-dihydroxymandelate + 2 H+ + NADH in the cytosol. MAR06753 (EC 1.2.1.5), encoded by ALDH3B1 or ALDH3A1 or ALDH3B2 or ALDH1A3. PMID 10424772, 11958479, 3466164. Closed in the default model.
- 3,4-dihydroxymandelate + SAM => H+ + SAH + vanillylmandelate in the cytosol. MAR06755 (EC 2.1.1.6), encoded by COMT or LRRC51 or TOMT. Closed in the default model.
- 3,4-dihydroxymandelaldehyde + H2O + NADP+ => 3,4-dihydroxymandelate + 2 H+ + NADPH in the cytosol. MAR06754 (EC 1.2.1.5), encoded by ALDH3B1 or ALDH3A1 or ALDH3B2 or ALDH1A3. PMID 11790142, 12604221.
- 3,4-dihydroxymandelaldehyde + H+ + NADH <=> 3,4-dihydroxyphenylethyleneglycol + NAD+ in the cytosol. MAR06756 (EC 1.1.1.1), encoded by ADHFE1 or ADH6 or ADH1A or ADH7 or ADH1B or ADH5 or ADH4 or ADH1C.
- adrenaline + SAM => H+ + L-metanephrine + SAH in the cytosol. MAR06746 (EC 2.1.1.6), encoded by COMT or LRRC51 or TOMT.
- H2O + L-metanephrine + O2 => 3-methoxy-4-hydroxyphenylglycolaldehyde + H2O2 + methylamine in the cytosol. MAR06747 (EC 1.4.3.4), encoded by MAOB or MAOA. Closed in the default model.
- 3-methoxy-4-hydroxyphenylglycolaldehyde + H2O + NAD+ => 2 H+ + NADH + vanillylmandelate in the cytosol. MAR06748 (EC 1.2.1.5), encoded by ALDH3B1 or ALDH3A1 or ALDH3B2 or ALDH1A3. PMID 17379813, 18621017. Closed in the default model.
- 3-methoxy-4-hydroxyphenylglycolaldehyde + H2O + NADP+ => 2 H+ + NADPH + vanillylmandelate in the cytosol. MAR06749 (EC 1.2.1.5), encoded by ALDH3B1 or ALDH3A1 or ALDH3B2 or ALDH1A3. PMID 17379813, 18621017.
- noradrenaline + SAM => H+ + normetanephrine + SAH in the cytosol. MAR06750 (EC 2.1.1.6), encoded by COMT or LRRC51 or TOMT.
- H2O + normetanephrine + O2 => 3-methoxy-4-hydroxyphenylglycolaldehyde + H+ + H2O2 + NH3 in the cytosol. MAR06751 (EC 1.4.3.4), encoded by MAOB or MAOA.
- H2O + noradrenaline + O2 => 3,4-dihydroxymandelaldehyde + H+ + H2O2 + NH3 in the cytosol. MAR06752 (EC 1.4.3.4), encoded by MAOB or MAOA.
- dopamine + H2O + O2 => 3,4-dihydroxyphenylacetaldehyde + H+ + H2O2 + NH3 in the cytosol. MAR06758 (EC 1.4.3.4, 1.4.3.6, 1.4.3.21, 1.4.3.22), encoded by AOC1 or MAOB or AOC3 or AOC2 or MAOA.
- 3,4-dihydroxyphenylacetaldehyde + H2O + NAD+ => 3,4-dihydroxyphenylacetate + 2 H+ + NADH in the cytosol. MAR06760 (EC 1.2.1.5), encoded by ALDH3B1 or ALDH3A1 or ALDH3B2 or ALDH1A3. Closed in the default model.
- 3,4-dihydroxyphenylacetate + SAM => H+ + homovanillate + SAH in the cytosol. MAR06762 (EC 2.1.1.6), encoded by COMT or LRRC51 or TOMT.
- 3,4-dihydroxyphenylacetaldehyde + H2O + NADP+ => 3,4-dihydroxyphenylacetate + 2 H+ + NADPH in the cytosol. MAR06761 (EC 1.2.1.5), encoded by ALDH3B1 or ALDH3A1 or ALDH3B2 or ALDH1A3.
- dopamine + SAM => 3-methoxytyramine + H+ + SAH in the cytosol. MAR06763 (EC 2.1.1.6), encoded by COMT or LRRC51 or TOMT.
- 3-methoxytyramine + H2O + O2 => 3-methoxy-4-hydroxyphenylacetaldehyde + H+ + H2O2 + NH3 in the cytosol. MAR06764 (EC 1.4.3.4), encoded by MAOB or MAOA. Closed in the default model.
- 3-methoxy-4-hydroxyphenylacetaldehyde + H2O + NAD+ => 2 H+ + homovanillate + NADH in the cytosol. MAR06766 (EC 1.2.1.5), encoded by ALDH3B1 or ALDH3A1 or ALDH3B2 or ALDH1A3. PMID 17379813, 18621017. Closed in the default model.
- 3-methoxy-4-hydroxyphenylacetaldehyde + H2O + NADP+ => 2 H+ + homovanillate + NADPH in the cytosol. MAR06767 (EC 1.2.1.5), encoded by ALDH3B1 or ALDH3A1 or ALDH3B2 or ALDH1A3. PMID 1898068. Closed in the default model.
- dopamine + H2O2 => dopamine-O-quinone + 2 H2O in the cytosol. MAR06808 (EC 1.11.1.7), encoded by PRDX6 or EPX or PXDN or PXDNL or LPO. PMID 9164836. Closed in the default model.
- dopamine-O-quinone + H2O2 => dopaminochrome + H+ + 2 H2O in the cytosol. MAR06813 (EC 1.11.1.7, 1.11.1.8, 1.11.2.2), encoded by MPO or TPO or PRDX6 or EPX or LPO. Closed in the default model.
- dopaminochrome + H+ + NADPH => leukoaminochrome + NADP+ in the cytosol. MAR06817 (EC 1.6.5.5), encoded by CRYZ. PMID 9164836. Closed in the default model.
- 2 H+ + O2 + tyrosine => H2O + L-dopa in the cytosol. MAR06729 (EC 1.14.18.1), encoded by TYR. Closed in the default model.
- AKG + tyrosine => 4-hydroxyphenylpyruvate + glutamate in the cytosol. MAR06768 (EC 2.6.1.1, 2.6.1.5, 2.6.1.57), encoded by GOT1 or GOT2 or TAT. PMID 15865, 3207426, 4396841, 7719646, 7999802. Closed in the default model.
- 4-hydroxyphenylpyruvate + O2 => CO2 + homogentisate in the cytosol. MAR06772 (EC 1.13.11.27), encoded by HPD. PMID 2014797, 3037254, 4627454.
- homogentisate + O2 => 4-maleylacetoacetate + H+ in the cytosol. MAR06774 (EC 1.13.11.5), encoded by HGD. PMID 7705358, 9244427.
- 4-maleylacetoacetate => fumarylacetoacetate in the cytosol. MAR06776 (EC 5.2.1.2), encoded by GSTZ1. Closed in the default model.
- fumarylacetoacetate + H2O => acetoacetate + fumarate + H+ in the cytosol. MAR06778 (EC 3.7.1.2), encoded by FAH. PMID 8364576. Closed in the default model.
- 4-hydroxyphenylpyruvate + H+ + NADH => 4-hydroxyphenyllactate + NAD+ in the cytosol. MAR06782 (EC 1.1.1.222, 1.1.1.237), no gene assigned. Closed in the default model.
- 4-hydroxyphenyllactate => 4-coumarate + H2O in the cytosol. MAR06783, no gene assigned. Closed in the default model.
- 4-coumarate + ATP + CoA => 4-coumaroyl-CoA + AMP + PPi in the cytosol. MAR06784 (EC 6.2.1.12), no gene assigned. Closed in the default model.
- 4-coumaroyl-CoA + CoA + H2O + NAD+ => 4-hydroxybenzoyl-CoA + acetyl-CoA + H+ + NADH in the cytosol. MAR06785, no gene assigned. Closed in the default model.
- 4-hydroxybenzoyl-CoA + H2O => 4-hydroxybenzoate + CoA + H+ in the cytosol. MAR06786 (EC 3.1.2.23), no gene assigned. Closed in the default model.
- 4-hydroxy-2-quinolinecarboxylic acid + glutamate + H2O <=> AKG + kynurenine in the cytosol. MAR04222 (EC 2.6.1.7), encoded by AADAT or KYAT3 or KYAT1. PMID 10756023, 10756023.
- 3-hydroxy-L-kynurenine + AKG => 4-(2-amino-3-hydroxyphenyl)-2,4-dioxobutanoate + glutamate in the cytosol. MAR04244 (EC 2.6.1.7), encoded by AADAT or KYAT3 or KYAT1. PMID 1017797. Closed in the default model.
- 4-(2-amino-3-hydroxyphenyl)-2,4-dioxobutanoate => H2O + xanthurenate in the cytosol. MAR04245, no gene assigned. PMID 18124509, 6027578. Closed in the default model.
- 3-hydroxy-L-kynurenine + AKG <=> glutamate + H2O + xanthurenate in the cytosol. MAR04246 (EC 2.6.1.7), encoded by AADAT or KYAT3 or KYAT1. PMID 10559215, 8908429.
- AKG + phenylalanine => glutamate + phenylpyruvate in the cytosol. MAR06725 (EC 2.6.1.1, 2.6.1.5, 2.6.1.57), encoded by GOT1 or GOT2 or TAT. Closed in the default model.
- O2 + phenylpyruvate => 2-hydroxyphenylacetate + CO2 in the cytosol. MAR06726 (EC 1.13.11.27), encoded by HPD.
- 3-hydroxy-L-kynurenine + H2O + NADP+ <=> H+ + kynurenine + NADPH + O2 in the cytosol. MAR04220 (EC 1.14.13.9), encoded by KMO.
- H2O + kynurenine => alanine + anthranilate + H+ in the cytosol. MAR04224 (EC 3.7.1.3), encoded by KYNU. PMID 12850267, 2243296, 2732805, 377059, 501446, 6027578, 6466295. Closed in the default model.
- 2 H+ + kynurenine + UDP-glucuronate => 3-hydroxykynurenine-O-beta-D-glucoside + UDP in the cytosol. MAR06720, no gene assigned.
- 3-hydroxykynurenine-O-beta-D-glucoside + NADH => 4-(2-amino-3-hydroxyphenyl)-4-oxobutanoic acid-O-glucoside + NAD+ + NH3 in the cytosol. MAR06721 (EC 3.5.4.-), no gene assigned. PMID 10409626.
- H2O + O2 + tyrosine => 4-hydroxyphenylpyruvate + H+ + H2O2 + NH3 in the cytosol. MAR06770 (EC 1.4.3.2), encoded by IL4I1. PMID 15865, 3207426, 4396841, 7719646, 7999802.
- H+ + tyrosine => CO2 + tyramine in the cytosol. MAR06787 (EC 4.1.1.28), encoded by DDC.
- H2O + O2 + tyramine => 4-hydroxyphenylacetaldehyde + H+ + H2O2 + NH3 in the cytosol. MAR06789 (EC 1.4.3.4, 1.4.3.21), encoded by AOC1 or MAOB or AOC3 or AOC2 or MAOA.
- 4-hydroxyphenylacetaldehyde + H2O + NAD+ => 4-hydroxyphenylacetate + 2 H+ + NADH in the cytosol. MAR06790 (EC 1.2.1.5), encoded by ALDH3B1 or ALDH3A1 or ALDH3B2 or ALDH1A3. Closed in the default model.
- 4-hydroxyphenylacetaldehyde + H2O + NADP+ => 4-hydroxyphenylacetate + 2 H+ + NADPH in the cytosol. MAR06791 (EC 1.2.1.5), encoded by ALDH3B1 or ALDH3A1 or ALDH3B2 or ALDH1A3.
- O2 + tyrosine => H2O + L-dopaquinone in the cytosol. MAR06874 (EC 1.14.18.1), encoded by TYR. Closed in the default model.
- 2-carboxy-2,3-dihydro-5,6-dihydroxyindole + L-dopaquinone => L-dopa + L-dopachrome in the cytosol. MAR06876, no gene assigned. PMID 11744399. Closed in the default model.
- L-dopachrome => 5,6-dihydroxyindole-2-carboxylate in the cytosol. MAR06888 (EC 5.3.3.12), encoded by DCT. Closed in the default model.
- O2 + tryptophan => L-formylkynurenine in the cytosol. MAR04214 (EC 1.13.11.11, 1.13.11.52), encoded by IDO1 or TDO2 or IDO2. PMID 10564724, 446865, 7514170.
- H2O + L-formylkynurenine => formate + H+ + kynurenine in the cytosol. MAR04216 (EC 3.5.1.49, 3.5.1.9), encoded by AFMID.
- H2O + L-formylkynurenine => alanine + formylanthranilate + H+ in the cytosol. MAR04218 (EC 3.7.1.3), encoded by KYNU. PMID 11354681, 162555, 17334708, 1772066.
- formylanthranilate + H2O => anthranilate + formate + H+ in the cytosol. MAR04219 (EC 3.5.1.9), encoded by AFMID. PMID 4140137, 4190298.
- 3-hydroxy-L-kynurenine + H2O => 3-hydroxyanthranilate + alanine in the cytosol. MAR04225 (EC 3.7.1.3), encoded by KYNU.
- 2-amino-3-carboxymuconate semialdehyde + H+ => 2-aminomuconate semialdehyde + CO2 in the cytosol. MAR04231 (EC 4.1.1.45), encoded by ACMSD. PMID 12140278.
- 2-aminomuconate semialdehyde <=> H+ + H2O + picolinic acid in the cytosol. MAR04232, no gene assigned. PMID 9291104.
- 2-aminomuconate semialdehyde + H2O + NAD+ => 2-aminomuconate + 2 H+ + NADH in the cytosol. MAR04233 (EC 1.2.1.32), no gene assigned. Closed in the default model.
- 2-aminomuconate + H2O + NADPH => 2-oxoadipate + NADP+ + NH3 in the cytosol. MAR04235 (EC 1.5.1.-), no gene assigned. Closed in the default model.
- glutaryl-CoA + H+ + ubiquinone => CO2 + crotonyl-CoA + ubiquinol in the mitochondria. MAR04242 (EC 1.3.8.6), encoded by GCDH. PMID 3081514. Closed in the default model.
- FAD + glutaryl-CoA + H+ => CO2 + crotonyl-CoA + FADH2 in the mitochondria. MAR04243 (EC 1.3.8.6), encoded by GCDH. Closed in the default model.
- H+ + tryptophan => CO2 + tryptamine in the cytosol. MAR06707 (EC 4.1.1.28), encoded by DDC.
- H2O + O2 + tryptamine => H+ + H2O2 + indole-3-acetaldehyde + NH3 in the cytosol. MAR06713 (EC 1.4.3.4, 1.4.3.22), encoded by AOC1 or MAOB or MAOA.
- H2O + indole-3-acetaldehyde + NAD+ => 2 H+ + indoleacetate + NADH in the cytosol. MAR06714 (EC 1.2.1.3), encoded by ALDH3A2 or ALDH2 or ALDH1B1 or ALDH9A1 or ALDH7A1.
- 5-hydroxy-L-tryptophan + O2 => 5-hydroxy-N-formylkynurenine in the cytosol. MAR06716 (EC 1.13.11.52), encoded by IDO1 or IDO2.
- 5-hydroxy-N-formylkynurenine + H2O => 5-hydroxykynurenine + formate + H+ in the cytosol. MAR06717 (EC 3.5.1.9), encoded by AFMID.
- 5-hydroxykynurenine + H+ => 5-hydroxykynurenamine + CO2 in the cytosol. MAR06718 (EC 4.1.1.28), encoded by DDC.
- 5-hydroxykynurenamine + O2 => 4,6-dihydroxyquinoline + H+ + H2O2 + NH3 in the cytosol. MAR06719 (EC 1.4.3.4), encoded by MAOB or MAOA.
- salsolinol + SAM => H+ + N-methylsalsolinol + SAH in the cytosol. MAR06736 (EC 2.1.1.6), encoded by COMT or LRRC51 or TOMT. PMID 10556560, 8891913, 10556560, 8891913, 10556560, 8891913, 10556560, 8891913. Closed in the default model.
- H2O + salsolinol-1-carboxylate => dopamine + pyruvate in the cytosol. MAR06738, no gene assigned. PMID 10556560, 10556560, 8891914, 8891914, 8891914, 10556560. Closed in the default model.
- salsolinol-1-carboxylate => 1,2-dehydrosalsolinol + CO2 + 2 H+ in the cytosol. MAR06740 (EC 4.1.1.28), encoded by DDC. PMID 10556560, 8891913, 10556560, 8891913, 10556560, 8891913, 10556560, 8891913. Closed in the default model.
- 6,7-dihydroxy-1,2,3,4-tetrahydroisoquinoline + H2O => dopamine + formaldehyde in the cytosol. MAR06807, no gene assigned. PMID 8891913. Closed in the default model.
- 5-S-glutathionyl-dopamine => dopamine-O-quinone + GSH in the cytosol. MAR06811 (EC 2.5.1.18), encoded by MGST1 or GSTO2 or GSTP1 or MGST2 or GSTT2 or GSTZ1 or GSTT2B or GSTM1 or GSTM5 or GSTM3 or MGST3 or GSTO1 or HPGDS or GSTM4 or GSTA4 or GSTA3 or GSTA5 or GSTK1 or GSTM2 or GSTA1 or GSTA2. PMID 9164836, 10903891. Closed in the default model.
- 3,5-diiodo-L-thyronine + NADPH <=> 3-monoiodo-L-thyronine + iodide + NADP+ in the endoplasmic reticulum. MAR06849 (EC 1.97.1.10), encoded by DIO2 or DIO1.
- 3,5-diiodo-L-thyronine + iodide + NADP+ <=> NADPH + triiodothyronine in the endoplasmic reticulum. MAR06841 (EC 1.97.1.10), encoded by DIO2 or DIO1.
- 2-carboxy-2,3-dihydro-5,6-dihydroxyindole + H+ => L-dopaquinone in the cytosol. MAR06875, no gene assigned. PMID 11744399. Closed in the default model.
- 5-S-cysteinyldopa => cysteine + L-dopaquinone in the cytosol. MAR06877, no gene assigned. PMID 8931873, 8819121, 8819121, 8931873, 8819121, 8931873. Closed in the default model.
- 5-S-glutathionyl-L-dopa => GSH + L-dopaquinone in the cytosol. MAR06883 (EC 2.5.1.18), encoded by MGST1 or GSTO2 or GSTP1 or MGST2 or GSTT2 or GSTZ1 or GSTT2B or GSTM1 or GSTM5 or GSTM3 or MGST3 or GSTO1 or HPGDS or GSTM4 or GSTA4 or GSTA3 or GSTA5 or GSTK1 or GSTM2 or GSTA1 or GSTA2. PMID 10903891, 10903891, 10903891, 10903891. Closed in the default model.
- O2 + phenylalanine => 2-phenylacetamide + CO2 + H2O in the cytosol. MAR07628 (EC 1.11.1.7), encoded by PRDX6 or EPX or PXDN or PXDNL or LPO.
- 2-phenylacetamide + H2O => H+ + NH3 + phenylacetate in the cytosol. MAR07756 (EC 3.5.1.4), encoded by FAAH2.
- ATP + CoA + phenylacetate => AMP + phenylacetyl-CoA + PPi in the cytosol. MAR08794, no gene assigned.
- glutamine + phenylacetyl-CoA => CoA + phenylacetylglutamine in the cytosol. MAR08795, no gene assigned.
- glycine + phenylacetyl-CoA => CoA + H+ + phenylacetylglycine in the cytosol. MAR08796 (EC 2.3.1.13), encoded by GLYAT. Closed in the default model.
- O2 + phenylalanine + tetrahydrobiopterin => 4alpha-hydroxytetrahydrobiopterin + tyrosine in the cytosol. MAR08539 (EC 1.14.16.1), encoded by PAH. Closed in the default model.
- 3,3-diiodo-L-thyronine + iodide + NADP+ <=> NADPH + triiodothyronine in the cytosol. MAR06826 (EC 1.97.1.10, 1.97.1.11), encoded by DIO3 or DIO2 or DIO1.
- iodide + NADP+ + triiodothyronine <=> NADPH + thyroxine in the cytosol. MAR06854 (EC 1.97.1.10), encoded by DIO2 or DIO1.
- 3,3-diiodo-L-thyronine + PAPS => 3,3-diiodo-L-thyronine-4-O-sulfate + H+ + PAP in the cytosol. MAR06829 (EC 2.8.2.-), encoded by NDST1 or UST or CHST10 or CHST8 or SULT4A1 or CHST5 or HS6ST1 or NDST4 or CHST4 or CHST7 or HS2ST1 or CHST9 or GAL3ST2 or NDST3 or NDST2 or HS6ST2 or SULT1B1 or CHST2 or GAL3ST3 or CHST6 or HS6ST3 or GAL3ST4 or SULT1C4 or SULT1C2. PMID 10199779, 9463486, 8767510, 11397879, 12039030. Closed in the default model.
- 3,3-diiodo-L-thyronine-4-O-sulfate + H2O => 3,3-diiodo-L-thyronine + H+ + sulfate in the cytosol. MAR06831 (EC 3.1.6.2), encoded by STS. PMID 8767510, 2765556, 7263841, 11861502, 3988241. Closed in the default model.
- 3,3-diiodo-L-thyronine + iodide + NADP+ <=> NADPH + reverse triiodthyronine in the cytosol. MAR06834 (EC 1.97.1.10), encoded by DIO2 or DIO1.
- PAPS + reverse triiodthyronine => 3,5,3-triiodothyronine-4-sulfate + H+ + PAP in the cytosol. MAR06838 (EC 2.8.2.-), encoded by SULT1B1 or SULT1C2. PMID 10199779, 9463486, 8767510, 11397879, 12039030. Closed in the default model.
- 3,5,3-triiodothyronine-4-sulfate + H2O => H+ + reverse triiodthyronine + sulfate in the cytosol. MAR06839 (EC 3.1.6.2), encoded by STS. PMID 3988241, 8767510, 2765556, 7263841, 11861502. Closed in the default model.
- 3,5-diiodo-L-thyronine + PAPS => 3,5-diiodo-L-thyronine-4-O-sulfate + H+ + PAP in the cytosol. MAR06844 (EC 2.8.2.-), encoded by SULT1B1 or SULT1C2. PMID 10199779, 9463486, 8767510, 11397879, 12039030. Closed in the default model.
- 3,5-diiodo-L-thyronine-4-O-sulfate + H2O => 3,5-diiodo-L-thyronine + H+ + sulfate in the cytosol. MAR06845 (EC 3.1.6.2), encoded by STS. PMID 3988241, 8767510, 2765556, 7263841, 11861502. Closed in the default model.
- 3-monoiodo-L-thyronine + PAPS => 3-monoiodo-L-thyronine-4-O-sulfate + H+ + PAP in the cytosol. MAR06850 (EC 2.8.2.-), encoded by SULT1B1 or SULT1C2. PMID 10199779, 9463486, 8767510, 11397879, 12039030. Closed in the default model.
- 3-monoiodo-L-thyronine-4-O-sulfate + H2O => 3-monoiodo-L-thyronine + H+ + sulfate in the cytosol. MAR06851 (EC 3.1.6.2), encoded by STS. PMID 3988241, 8767510, 2765556, 7263841, 11861502. Closed in the default model.